MetaCyc:L-arginine biosynthesis II (acetyl cycle) in an organism or community that the file does not name
Subsystem of Model Exported from COBRA Toolbox (emilpaulitz/PCM), a genome-scale metabolic model of an organism or community that the file does not name. It holds 8 reactions and 16 genes.

reaction | equation | compartment | EC | gene rule | PMID
2-(Nomega-L-arginino)succinate arginine-lyase (fumarate-forming) | N-(L-Arginino)succinate ⇌ L-Arginine + 2 H+, proton + Fumarate | chloroplast | 4.3.2.1 | LOC120087331 | -
N2-Acetyl-L-ornithine:2-oxoglutarate aminotransferase | alpha-Ketoglutarate, 2-Oxoglutarate + H+, proton + N-Acetylornithine ⇌ Glutamate + N-Acetyl-L-glutamate 5-semialdehyde | chloroplast | 2.6.1.11 | LOC120085650 or LOC120091146 | -
Gln synthetase | Adenosine 5-triphosphate + Ammonia + Glutamate → Adenosine 5-diphosphate + Orthophosphate + Glutamine + H+, proton | chloroplast | 6.3.1.2 | LOC120091265 or lcl_NC_052349.1_prot_XP_038878082.1_1941 or lcl_NC_052349.1_prot_XP_038905150.1_872 or lcl_NC_052349.1_prot_XP_038905157.1_873 or lcl_NC_052357.1_prot_XP_038899921.1_739 or lcl_NC_052360.1_prot_XP_038876259.1_1267 | -
ATP:N-acetyl-L-glutamate 5-phosphotransferase | Adenosine 5-triphosphate + H+, proton + N-Acetyl-L-glutamate ⇌ Adenosine 5-diphosphate + N-Acetyl-L-glutamate 5-phosphate | chloroplast | 2.7.2.8 | LOC120076703 | -
CBP synthase | H2O, water + 2 Adenosine 5-triphosphate + Glutamine + Bicarbonate → 2 Adenosine 5-diphosphate + Orthophosphate + Glutamate + 2 H+, proton + Carbamoyl phosphate | chloroplast | 6.3.5.5 | lcl_NC_052357.1_prot_XP_038899248.1_1839 and At3g27740 | -
acetyl-CoA:L-glutamate N-acetyltransferase | [FA0705] CoA 2:0 [Acetyl coenzyme A] + Glutamate + H+, proton ⇌ CoA + N-Acetyl-L-glutamate | chloroplast | 2.3.1.1 | LOC120081325 | -
Carbamoyl-phosphate:L-ornithine carbamoyltransferase | L-Ornithine + Carbamoyl phosphate ⇌ Orthophosphate + L-Citrulline | chloroplast | 2.1.3.3 | LOC120086832 | -
L-Citrulline:L-aspartate ligase (AMP-forming) | Adenosine 5-triphosphate + Aspartate + L-Citrulline → Diphosphate, Pyrophosphate + Adenosine 5-monophosphate + N-(L-Arginino)succinate | chloroplast | 6.3.4.5 | lcl_NC_052349.1_prot_XP_038878169.1_2833 or lcl_NC_052350.1_prot_XP_038879343.1_535 | -

Genes: LOC120087331, LOC120086832, lcl_NC_052349.1_prot_XP_038878169.1_2833, lcl_NC_052350.1_prot_XP_038879343.1_535, LOC120085650, LOC120091146, LOC120076703, lcl_NC_052357.1_prot_XP_038899248.1_1839, At3g27740, LOC120091265, lcl_NC_052349.1_prot_XP_038878082.1_1941, lcl_NC_052349.1_prot_XP_038905150.1_872, lcl_NC_052349.1_prot_XP_038905157.1_873, lcl_NC_052357.1_prot_XP_038899921.1_739, lcl_NC_052360.1_prot_XP_038876259.1_1267, LOC120081325